Organism: Mus musculus
Category: Metabolic

Summary
A triglyceride (TG, triacylglycerol, TAG, or triacylglyceride) is an ester derived from glycerol and three fatty acids. Triglycerides are the main constituents of body fat in humans and other animals, as well as vegetable fat. They are also present in the blood to enable the bidirectional transference of adipose fat and blood glucose from the liver, and are a major component of human skin oils (Wikipedia). De novo biosynthesis of triglycerides is also known as the phosphatidic acid pathway, and it is mainly associated with the liver and adipose tissue. All membrane-localized enzymes are coloured dark green in the image. First, dihydroxyacetone phosphate (or glycerone phosphate) from glycolysis is used by the cytosolic enzyme glycerol-3-phosphate dehydrogenase [NAD(+)] to synthesize sn-glycerol 3-phosphate. Second, the mitochondrial outer membrane enzyme glycerol-3-phosphate acyltransferase esterifies an acyl-group to the sn-1 position of sn-glycerol 3-phosphate to form 1-acyl-sn-glycerol 3-phosphate (lysophosphatidic acid or LPA). The next three steps are localized to the endoplasmic reticulum membrane. The enzyme 1-acyl-sn-glycerol-3-phosphate acyltransferase converts LPA into phosphatidic acid (1,2-diacyl-sn-glycerol 3-phosphate) by esterifying an acyl-group to the sn-2 position of the glycerol backbone. Next, magnesium-dependent phosphatidate phosphatase catalyzes the conversion of phosphatidic acid into diacylglycerol. Last, the enzyme diacylglycerol O-acyltransferase synthesizes triacylglycerol from diacylglycerol and a fatty acyl-CoA.

Proteins
Diacylglycerol O-acyltransferase 1 (Dgat1, Q9Z2A7); Glycerol-3-phosphate acyltransferase 1, mitochondrial (Gpam, Q61586); Phosphatidate phosphatase LPIN1 (Lpin1, Q91ZP3); 1-acyl-sn-glycerol-3-phosphate acyltransferase beta (Agpat2, Q8K3K7); Glycerol-3-phosphate dehydrogenase [NAD(+)], cytoplasmic (Gpd1, P13707)

Metabolites
Anteisoheneicosanoyl-CoA; Coenzyme A; DG(21:0/a-21:0/0:0); Dihydroxyacetone phosphate; Glycerol 3-phosphate; Heneicosanoyl-CoA; Hydrogen Ion; Isotetracosanoyl-CoA; LPA(21:0/0:0); NAD; NADH; PA(21:0/a-21:0); Phosphate; TG(21:0/a-21:0/i-24:0); Water

Reactions
1. NADH + Dihydroxyacetone phosphate + Hydrogen Ion => NAD + Glycerol 3-phosphate; enzyme: Glycerol-3-phosphate dehydrogenase [NAD(+)], cytoplasmic (Gpd1)
2. Heneicosanoyl-CoA + Glycerol 3-phosphate => Coenzyme A + LPA(21:0/0:0); enzyme: Glycerol-3-phosphate acyltransferase 1, mitochondrial (Gpam)
3. Transport: LPA(21:0/0:0) [Mitochondrial Outer Membrane] => LPA(21:0/0:0) [Endoplasmic Reticulum Membrane]
4. Anteisoheneicosanoyl-CoA + LPA(21:0/0:0) => Coenzyme A + PA(21:0/a-21:0); enzyme: 1-acyl-sn-glycerol-3-phosphate acyltransferase beta (Agpat2)
5. PA(21:0/a-21:0) + Water => DG(21:0/a-21:0/0:0) + Phosphate; enzyme: Phosphatidate phosphatase LPIN1 (Lpin1)
6. Isotetracosanoyl-CoA + DG(21:0/a-21:0/0:0) => Coenzyme A + TG(21:0/a-21:0/i-24:0); enzyme: Diacylglycerol O-acyltransferase 1 (Dgat1)

Linked pathways
Glycolysis via Dihydroxyacetone phosphate

Pathway: De Novo Triacylglycerol Biosynthesis TG(21:0/a-21:0/i-24:0) (SMP0102356, PW103396)